One subsystem of asn_ana (SBRG/MetPath), a genome-scale metabolic model of Escherichia coli str. K-12 substr. MG1655: 38 reactions and 29 genes.

reaction | equation | compartment | EC | gene rule | PMID
D-alanine-D-alanine dipeptidase | D-Alanyl-D-alanine + H2O => 2 D-Alanine | cytosol | 3.4.13.22 | ddpX | -
Murein D,D-endopeptidase (murein3px4p) (periplasm) | H2O + Two disacharide linked murein units, tripeptide crosslinked tetrapeptide (A2pm->D-ala) (middle of chain) => Two linked disacharide tetrapeptide and tripeptide murein units (uncrosslinked, middle of chain) | periplasm | - | dacB or mepA or pbpG | -
Murein lytic transglycosylase (murein4p3p) (periplasm) | Two linked disacharide tetrapeptide and tripeptide murein units (uncrosslinked, middle of chain) => N-Acetyl-D-glucosamine(anhydrous)N-Acetylmuramyl-tripeptide + N-Acetyl-D-glucosamine(anhydrous)N-Acetylmuramyl-tetrapeptide | periplasm | - | emtA or mltF or mltC or slt or mltA or mltB | -
N-Acetyl-D-glucosamine(anhydrous)N-Acetylmuramyl-tripeptide amidase (periplasm) | N-Acetyl-D-glucosamine(anhydrous)N-Acetylmuramyl-tripeptide + H2O => L-alanine-D-glutamate-meso-2,6-diaminoheptanedioate + N-Acetyl-D-glucosamine(anhydrous)N-Acetylmuramic acid | periplasm | - | amiA or amiC or amiB | -
Tripeptide (LalaDgluMdap) transport via ABC system (periplasm) | ATP [cytosol] + H2O [cytosol] + L-alanine-D-glutamate-meso-2,6-diaminoheptanedioate [periplasm] => L-alanine-D-glutamate-meso-2,6-diaminoheptanedioate [cytosol] + ADP [cytosol] + H+ [cytosol] + Phosphate [cytosol] | several | - | mppA and oppB and oppC and oppD and oppF | -
L-alanyl-gamma-D-glutamyl-meso-diaminopimelate hydrolase | L-alanine-D-glutamate-meso-2,6-diaminoheptanedioate + H2O => Meso-2,6-Diaminoheptanedioate + L-alanine-D-glutamate | cytosol | - | mpaA | -
L-alanyl-gamma-glutamate epimerase | L-alanine-D-glutamate <=> L-alanine-L-glutamate | cytosol | 5.1.1.20 | ycjG | -
L-alanyl-gamma-L-glutamate peptidase | L-alanine-L-glutamate + H2O => L-Alanine + L-Glutamate | cytosol | 3.4.13.18 | pepD | -
UDP-N-acetylmuramate:L-alanyl-gamma-D-glutamyl-meso-diaminopimelate ligase | L-alanine-D-glutamate-meso-2,6-diaminoheptanedioate + ATP + UDP-N-acetylmuramate => ADP + H+ + Phosphate + UDP-N-acetylmuramoyl-L-alanyl-D-gamma-glutamyl-meso-2,6-diaminopimelate | cytosol | - | mpl | -
GlcNAc-anhMurNAc transport in via proton symport (periplasm) | N-Acetyl-D-glucosamine(anhydrous)N-Acetylmuramic acid [periplasm] + H+ [periplasm] => N-Acetyl-D-glucosamine(anhydrous)N-Acetylmuramic acid [cytosol] + H+ [cytosol] | several | - | ampG | -
N-Acetyl-D-glucosamine(anhydrous)N-Acetylmuramyl beta -1,4-N-acetylglucosaminidase | N-Acetyl-D-glucosamine(anhydrous)N-Acetylmuramic acid + H2O => N-Acetyl-D-glucosamine + 1,6-anhydrous-N-Acetylmuramate | cytosol | - | nagZ | -
N-acetylglucosamine kinase | N-Acetyl-D-glucosamine + ATP => N-Acetyl-D-glucosamine 6-phosphate + ADP + H+ | cytosol | 2.7.1.59 | nagK | -
1,6-anhydrous-N-Acetylmuramate kinase | 1,6-anhydrous-N-Acetylmuramate + ATP + H2O => N-acetylmuramate 6-phosphate + ADP + H+ | cytosol | - | anmK | -
GlcNAc-anhMurNAc tripeptide transport in via proton symport (periplasm) | N-Acetyl-D-glucosamine(anhydrous)N-Acetylmuramyl-tripeptide [periplasm] + H+ [periplasm] => N-Acetyl-D-glucosamine(anhydrous)N-Acetylmuramyl-tripeptide [cytosol] + H+ [cytosol] | several | - | ampG | -
N-Acetyl-D-glucosamine(anhydrous)N-Acetylmuramyl-tripeptide amidase | N-Acetyl-D-glucosamine(anhydrous)N-Acetylmuramyl-tripeptide + H2O => L-alanine-D-glutamate-meso-2,6-diaminoheptanedioate + N-Acetyl-D-glucosamine(anhydrous)N-Acetylmuramic acid | cytosol | - | ampD | -
N-Acetyl-D-glucosamine(anhydrous)N-Acetylmuramyl-tripeptide beta -1,4-N-acetylglucosaminidase | N-Acetyl-D-glucosamine(anhydrous)N-Acetylmuramyl-tripeptide + H2O => N-Acetyl-D-glucosamine + 1,6-anhydrous-N-Acetylmuramyl-tripeptide | cytosol | - | nagZ | -
Anhydrous-N-Acetylmuramyl-tripeptide amidase | 1,6-anhydrous-N-Acetylmuramyl-tripeptide + H2O => L-alanine-D-glutamate-meso-2,6-diaminoheptanedioate + 1,6-anhydrous-N-Acetylmuramate | cytosol | - | ampD | -
N-Acetyl-D-glucosamine(anhydrous)N-Acetylmuramyl-tetrapeptide amidase (periplasm) | N-Acetyl-D-glucosamine(anhydrous)N-Acetylmuramyl-tetrapeptide + H2O => L-alanine-D-glutamate-meso-2,6-diaminoheptanedioate-D-alanine + N-Acetyl-D-glucosamine(anhydrous)N-Acetylmuramic acid | periplasm | - | amiA or amiC or amiB | -
Tetrapeptide L,D-carboxypeptidase (periplasm) | L-alanine-D-glutamate-meso-2,6-diaminoheptanedioate-D-alanine + H2O => L-alanine-D-glutamate-meso-2,6-diaminoheptanedioate + D-Alanine | periplasm | - | - | -
Tetrapeptide (LalaDgluMdapDala) transport via ABC system (periplasm) | ATP [cytosol] + H2O [cytosol] + L-alanine-D-glutamate-meso-2,6-diaminoheptanedioate-D-alanine [periplasm] => L-alanine-D-glutamate-meso-2,6-diaminoheptanedioate-D-alanine [cytosol] + ADP [cytosol] + H+ [cytosol] + Phosphate [cytosol] | several | - | oppA and oppB and oppC and oppD and oppF | -
Tetrapeptide L,D-carboxypeptidase | L-alanine-D-glutamate-meso-2,6-diaminoheptanedioate-D-alanine + H2O => L-alanine-D-glutamate-meso-2,6-diaminoheptanedioate + D-Alanine | cytosol | - | ldcA | -
UDP-N-acetylmuramate:L-alanyl-gamma-D-glutamyl-meso-diaminopimelate-D-alanine ligase | L-alanine-D-glutamate-meso-2,6-diaminoheptanedioate-D-alanine + ATP + UDP-N-acetylmuramate => ADP + H+ + Phosphate + UDP-N-acetylmuramoyl-L-alanyl-D-gamma-glutamyl-meso-2,6-diaminopimelate-D-alanine | cytosol | - | mpl | -
UDP-N-acetylmuramoyl-L-alanyl-D-gamma-glutamyl-meso-2,6-diaminopimelate-D-alanine L,D-carboxypeptidase | H2O + UDP-N-acetylmuramoyl-L-alanyl-D-gamma-glutamyl-meso-2,6-diaminopimelate-D-alanine => D-Alanine + UDP-N-acetylmuramoyl-L-alanyl-D-gamma-glutamyl-meso-2,6-diaminopimelate | cytosol | - | ldcA | -
N-Acetyl-D-glucosamine(anhydrous)N-Acetylmuramyl-tetrapeptide L,D-carboxypeptidase (periplasmic) | N-Acetyl-D-glucosamine(anhydrous)N-Acetylmuramyl-tetrapeptide + H2O => D-Alanine + N-Acetyl-D-glucosamine(anhydrous)N-Acetylmuramyl-tripeptide | periplasm | - | - | -
GlcNAc-anhMurNAc tetrapeptide transport in via proton symport (periplasm) | N-Acetyl-D-glucosamine(anhydrous)N-Acetylmuramyl-tetrapeptide [periplasm] + H+ [periplasm] => N-Acetyl-D-glucosamine(anhydrous)N-Acetylmuramyl-tetrapeptide [cytosol] + H+ [cytosol] | several | - | ampG | -
N-Acetyl-D-glucosamine(anhydrous)N-Acetylmuramyl-tetrapeptide amidase | N-Acetyl-D-glucosamine(anhydrous)N-Acetylmuramyl-tetrapeptide + H2O => L-alanine-D-glutamate-meso-2,6-diaminoheptanedioate-D-alanine + N-Acetyl-D-glucosamine(anhydrous)N-Acetylmuramic acid | cytosol | - | ampD | -
N-Acetyl-D-glucosamine(anhydrous)N-Acetylmuramyl-tetrapeptide L,D-carboxypeptidase | N-Acetyl-D-glucosamine(anhydrous)N-Acetylmuramyl-tetrapeptide + H2O => D-Alanine + N-Acetyl-D-glucosamine(anhydrous)N-Acetylmuramyl-tripeptide | cytosol | - | ldcA | -
N-Acetyl-D-glucosamine(anhydrous)N-Acetylmuramyl-tetrapeptide beta -1,4-N-acetylglucosaminidase | N-Acetyl-D-glucosamine(anhydrous)N-Acetylmuramyl-tetrapeptide + H2O => N-Acetyl-D-glucosamine + 1,6-anhydrous-N-Acetylmuramyl-tetrapeptide | cytosol | - | nagZ | -
Anhydrous-N-Acetylmuramyl-tetrapeptide amidase | 1,6-anhydrous-N-Acetylmuramyl-tetrapeptide + H2O => L-alanine-D-glutamate-meso-2,6-diaminoheptanedioate-D-alanine + 1,6-anhydrous-N-Acetylmuramate | cytosol | - | ampD | -
Anhydrous-N-Acetylmuramyl-tetrapeptide L,D-carboxypeptidase | 1,6-anhydrous-N-Acetylmuramyl-tetrapeptide + H2O => D-Alanine + 1,6-anhydrous-N-Acetylmuramyl-tripeptide | cytosol | - | ldcA | -
Murein D,D-endopeptidase (murein5px4p) (periplasm) | H2O + Two disacharide linked murein units, pentapeptide crosslinked tetrapeptide (A2pm->D-ala) (middle of chain) => Two linked disacharide pentapeptide and tetrapeptide murein units (uncrosslinked, middle of chain) | periplasm | - | dacB or mepA or pbpG | -
Murein D,D-endopeptidase (murein4px4px4p) (periplasm) | H2O + Three disacharide linked murein units (tetrapeptide crosslinked tetrapeptide (A2pm->D-ala) & tetrapeptide corsslinked tetrapeptide (A2pm->D-ala)) (middle of chain) => Three disacharide linked murein units (tetrapeptide crosslinked tetrapeptide (A2pm->D-ala), one uncrosslinked tetrapaptide) (middle of chain) | periplasm | - | dacB or mepA or pbpG | -
Murein lytic transglycosylase (murein4px4p4p) (periplasm) | Three disacharide linked murein units (tetrapeptide crosslinked tetrapeptide (A2pm->D-ala), one uncrosslinked tetrapaptide) (middle of chain) => N-Acetyl-D-glucosamine(anhydrous)N-Acetylmuramyl-tetrapeptide + Two disacharide linked murein units, tetrapeptide corsslinked tetrapeptide (A2pm->D-ala) (middle of chain) | periplasm | - | mltB or emtA or mltC or mltF or slt or mltA | -
Murein D,D-endopeptidase (murein4px4p) (periplasm) | H2O + Two disacharide linked murein units, tetrapeptide corsslinked tetrapeptide (A2pm->D-ala) (middle of chain) => Two linked disacharide tetrapeptide murein units (uncrosslinked, middle of chain) | periplasm | - | dacB or mepA or pbpG | -
Murein lytic transglycosylase (murein4p4p) (periplasm) | Two linked disacharide tetrapeptide murein units (uncrosslinked, middle of chain) => 2 N-Acetyl-D-glucosamine(anhydrous)N-Acetylmuramyl-tetrapeptide | periplasm | - | mltF or mltC or slt or mltA or mltB or emtA | -
Murein L,D-endopeptidase (murein3px3p) (periplasm) | H2O + Two disacharide linked murein units, tripeptide crosslinked tripeptide (A2pm->A2pm) (middle of chain) => Two linked disacharide tripeptide murein units (uncrosslinked, middle of chain) | periplasm | - | - | -
Murein lytic transglycosylase (murein3p3p) (periplasm) | Two linked disacharide tripeptide murein units (uncrosslinked, middle of chain) => 2 N-Acetyl-D-glucosamine(anhydrous)N-Acetylmuramyl-tripeptide | periplasm | - | emtA or mltC or mltF or slt or mltA or mltB | -
Murein L,D-endopeptidase (murein5px3p) (periplasm) | H2O + Two disacharide linked murein units, pentapeptide corsslinked tripeptide (A2pm->A2pm) (middle of chain) => Two linked disacharide pentapeptide and tripeptide murein units (uncrosslinked, middle of chain) | periplasm | - | - | -

Subsystem: Murein Recycling